One subsystem of TBhypo3219_SEED_model (celawson87/reverseEcology), a genome-scale metabolic model of an organism or community that the file does not name: 11 reactions and 14 genes.
The model file names no subsystems; reactions are grouped by the subsystem or pathway that their identifiers have in BiGG, VMH, KEGG or MetaCyc, so a group may be only a fragment of its pathway.

1. 2-Phospho-D-glycerate hydro-lyase, EC 4.2.1.11
   2-Phospho-D-glycerate ⇌ H2O + Phosphoenolpyruvate  (cytosol_0)
   Genes: kb|g.261656.CDS.557

2. ATP:pyruvate O2-phosphotransferase, EC 2.7.1.40
   ATP + Pyruvate ⇌ Phosphoenolpyruvate + ADP  (cytosol_0)
   Genes: kb|g.261656.CDS.450

3. Acetaldehyde:NAD+ oxidoreductase, EC 1.2.1.3
   H2O + NAD + Acetaldehyde → 2 H+ + NADH + Acetate  (cytosol_0)
   Genes: kb|g.261656.CDS.13 or kb|g.261656.CDS.14

4. Acetate:CoA ligase (AMP-forming), EC 6.2.1.1
   H+ + ATP + Acetate + CoA ⇌ AMP + PPi + Acetyl-CoA  (cytosol_0)
   Genes: kb|g.261656.CDS.38

5. acetyl-CoA:enzyme N6-(dihydrolipoyl)lysine S-acetyltransferase, EC 2.3.1.12
   Dihydrolipoamide + Acetyl-CoA ⇌ CoA + S-Acetyldihydrolipoamide  (cytosol_0)
   Genes: kb|g.261656.CDS.397

6. 2-(alpha-Hydroxyethyl)thiamine diphosphate:lipoamide, EC 1.2.4.1
   Lipoamide + 2-Hydroxyethyl-ThPP ⇌ S-Acetyldihydrolipoamide + TPP  (cytosol_0)
   Genes: kb|g.261656.CDS.398 and kb|g.261656.CDS.399

7. pyruvate:thiamin diphosphate acetaldehydetransferase, EC 2.2.1.6
   H+ + Pyruvate + TPP → 2-Hydroxyethyl-ThPP + CO2  (cytosol_0)
   Genes: (kb|g.261656.CDS.506 and kb|g.261656.CDS.507) or (kb|g.261656.CDS.398 and kb|g.261656.CDS.399)

8. GTP:oxaloacetate carboxy-lyase (transphosphorylating), EC 4.1.1.32
   H+ + Oxaloacetate + GTP → CO2 + Phosphoenolpyruvate + GDP  (cytosol_0)
   Genes: kb|g.261656.CDS.93

9. D-Glyceraldehyde-3-phosphate:NAD+ oxidoreductase(phosphorylating), EC 1.2.1.13
   Glyceraldehyde3-phosphate + Phosphate + NAD ⇌ NADH + 1,3-Bisphospho-D-glycerate  (cytosol_0)
   Genes: kb|g.261656.CDS.847

10. ATP:3-phospho-D-glycerate 1-phosphotransferase, EC 2.7.2.3
   H+ + ATP + 3-Phosphoglycerate ⇌ ADP + 1,3-Bisphospho-D-glycerate  (cytosol_0)
   Genes: kb|g.261656.CDS.848

11. D-Glyceraldehyde-3-phosphate ketol-isomerase, EC 5.3.1.1
   Glyceraldehyde3-phosphate ⇌ Glycerone-phosphate  (cytosol_0)
   Genes: kb|g.261656.CDS.849

Subsystem: Glycolysis / Gluconeogenesis